Glycerophospholipid metabolism in Sutterella wadsworthensis HGA0223 (part 1 of 2)
Subsystem of AGORA2 Sutterella wadsworthensis HGA0223, a genome-scale metabolic model of Sutterella wadsworthensis HGA0223, version 2.01. It holds 175 reactions and 41 genes.

1. 1-tetradecanoyl-sn-glycerol 3-phosphate O-acyltransferase (n-C12:0), EC 2.3.1.51
   1-acyl-sn-glycerol 3-phosphate(2-) + Dodecanoyl-ACP (n-C12:0ACP) -> acyl carrier protein + 1,2-didodecanoyl-sn-glycerol 3-phosphate  (cytosol)
   Genes: HMPREF1476_RS10280 or HMPREF1476_RS10640 or HMPREF1476_RS10535

2. 2-methylbutanoyl-CoA[acyl-carrier-protein] transferase, EC 2.3.1.180
   2-methylbutanoyl-CoA(4-) + acyl carrier protein <-> 2-methylbutanoyl-ACP,2-methylbutyryl-ACP + CoA  (cytosol)
   Genes: HMPREF1476_RS00505 or HMPREF1476_RS08945 or fabD [WP_005430445.1]

3. 14-methyl-hexa-decanoyl-ACP[acyl-carrier-protein] transferase, EC 2.3.1.180
   14-methyl-hexa-decanoyl-ACP + CoA <-> acyl carrier protein + fa12coa,Anteiso-C17:0 CoA Anteisoheptadecanoyl-CoA  (cytosol)
   Genes: fabD [WP_005430445.1] or HMPREF1476_RS08945 or HMPREF1476_RS00505

4. 12-methyl-tetra-decanoyl-ACP[acyl-carrier-protein] transferase, EC 2.3.1.180
   12-methyl-tetra-decanoyl-ACP + CoA <-> acyl carrier protein + fa4coa,Anteiso-C15:0 CoA Anteisopentadecanoyl-CoA  (cytosol)
   Genes: fabD [WP_005430445.1] or HMPREF1476_RS00505 or HMPREF1476_RS08945

5. 2-methylpropionyl-CoA[acyl-carrier-protein] transferase, EC 2.3.1.180
   acyl carrier protein + isobutyryl-CoA(4-) <-> 2-methylpropionyl-ACP,isobutyryl-ACP + CoA  (cytosol)
   Genes: HMPREF1476_RS00505 or HMPREF1476_RS08945 or fabD [WP_005430445.1]

6. 14-methyl-pentadecanoyl-ACP[acyl-carrier-protein] transferase, EC 2.3.1.180
   14-methyl-pentadecanoyl-ACP + CoA <-> acyl carrier protein + fa6coa,Iso-C16:0 CoA Isohexadecanoyl-CoA  (cytosol)
   Genes: HMPREF1476_RS08945 or HMPREF1476_RS00505 or fabD [WP_005430445.1]

7. 15-methyl-hexa-decanoyl-ACP[acyl-carrier-protein] transferase, EC 2.3.1.180
   15-methyl-hexa-decanoyl-ACP + CoA <-> acyl carrier protein + fa11coa, Iso-C17:0 CoA Isoheptadecanoyl-CoA  (cytosol)
   Genes: fabD [WP_005430445.1] or HMPREF1476_RS00505 or HMPREF1476_RS08945

8. 13-methyl-tetra-decanoyl-ACP[acyl-carrier-protein] transferase, EC 2.3.1.180
   13-methyl-tetra-decanoyl-ACP + CoA <-> acyl carrier protein + fa3coa,Iso-C15:0 CoA Isopentadecanoyl-CoA  (cytosol)
   Genes: HMPREF1476_RS00505 or HMPREF1476_RS08945 or fabD [WP_005430445.1]

9. 12-methyl-tridecanoyl-ACP[acyl-carrier-protein] transferase, EC 2.3.1.180
   12-methyl-tridecanoyl-ACP + CoA <-> acyl carrier protein + fa1coa,Iso-C14:0 CoA Isotetradecanoyl-CoA  (cytosol)
   Genes: HMPREF1476_RS08945 or HMPREF1476_RS00505 or fabD [WP_005430445.1]

10. 3-methylbutanoyl-CoA[acyl-carrier-protein] transferase, EC 2.3.1.180
   acyl carrier protein + Isovaleryl-CoA <-> 3-methylbutanoyl-ACP,isovaleryl-ACP + CoA  (cytosol)
   Genes: HMPREF1476_RS08945 or HMPREF1476_RS00505 or fabD [WP_005430445.1]

11. hexadecanoyl-ACP[acyl-carrier-protein] transferase, EC 2.3.1.180
   CoA + Palmitoyl-ACP (n-C16:0ACP) <-> acyl carrier protein + Palmitoyl-CoA (n-C16:0CoA)  (cytosol)
   Genes: fabD [WP_005430445.1] or HMPREF1476_RS08945 or HMPREF1476_RS00505

12. stearyl-ACP[acyl-carrier-protein] transferase, EC 2.3.1.180
   CoA + Octadecanoyl-ACP (n-C18:0ACP) <-> acyl carrier protein + Stearoyl-CoA (n-C18:0CoA)  (cytosol)
   Genes: HMPREF1476_RS00505 or HMPREF1476_RS08945 or fabD [WP_005430445.1]

13. tetradecanoyl-ACP[acyl-carrier-protein] transferase, EC 2.3.1.180
   CoA + Myristoyl-ACP (n-C14:0ACP) <-> acyl carrier protein + Tetradecanoyl-CoA (n-C14:0CoA)  (cytosol)
   Genes: HMPREF1476_RS00505 or HMPREF1476_RS08945 or fabD [WP_005430445.1]

14. myristoyl-1-acylglycerol-3-phosphate O-acyltransferase, EC 2.3.1.51
   1-tetradecanoyl-sn-glycerol 3-phosphate + Tetradecanoyl-CoA (n-C14:0CoA) -> CoA + 1,2-ditetradecanoyl-sn-glycerol 3-phosphate  (cytosol)
   Genes: HMPREF1476_RS10535 or HMPREF1476_RS10640 or HMPREF1476_RS10280

15. CDP-diacylglycerol synthetase (n-C14:0), EC 2.7.7.41
   CTP + H+ + 1,2-ditetradecanoyl-sn-glycerol 3-phosphate -> CDP-1,2-ditetradecanoylglycerol + Diphosphate  (cytosol)
   Genes: HMPREF1476_RS10285 or I6J16_RS11715 [WP_005429574.1] or I6J16_RS02315 [WP_005429697.1] or HMPREF1476_RS07645

16. Phosphatidylglycerol synthase (n-C14:0), EC 2.7.8.5
   CDP-1,2-ditetradecanoylglycerol + Glycerol 3-phosphate -> CMP + H+ + Phosphatidylglycerophosphate (ditetradecanoyl, n-C14:0)  (cytosol)
   Genes: WP_016474702.1 or HMPREF1476_RS07385

17. phosphatidylglycerol phosphate phosphatase (n-C14:0), EC 3.1.3.27
   H2O + Phosphatidylglycerophosphate (ditetradecanoyl, n-C14:0) -> Phosphatidylglycerol (ditetradecanoyl, n-C14:0) + phosphate  (cytosol)
   Genes: HMPREF1476_RS00215 or WP_016473532.1

18. myristoyl-cardiolipin synthase, EC 2.7.8.-
   2 Phosphatidylglycerol (ditetradecanoyl, n-C14:0) <-> cardiolipin (tetratetradecanoyl, n-C14:0) + Glycerol  (cytosol)
   Genes: HMPREF1476_RS11800

19. palmitoyl-cardiolipin synthase, EC 2.7.8.-
   2 Phosphatidylglycerol (dihexadecanoyl, n-C16:0) <-> cardiolipin (tetrahexadecanoyl, n-C16:0) + Glycerol  (cytosol)
   Genes: HMPREF1476_RS11800

20. stearoyl-cardiolipin synthase, EC 2.7.8.-
   2 Phosphatidylglycerol (dioctadecanoyl, n-C18:0) <-> cardiolipin (tetraoctadecanoyl, n-C18:0) + Glycerol  (cytosol)
   Genes: HMPREF1476_RS11800

21. anteisopentadecanoyl-cardiolipin synthase, EC 2.7.8.-
   2 Phosphatidylglycerol (12-methyl-tetradecanoyl, anteiso-C15) <-> cardiolipin (12-methyl-tetradecanoyl, anteiso-C15) + Glycerol  (cytosol)
   Genes: HMPREF1476_RS11800

22. anteisoheptadecanoyl-cardiolipin synthase, EC 2.7.8.-
   2 Phosphatidylglycerol (14-methyl-hexadecanoyl, anteiso-C17) <-> cardiolipin (14-methyl-hexadecanoyl, anteiso-C17) + Glycerol  (cytosol)
   Genes: HMPREF1476_RS11800

23. isotetradecanoyl-cardiolipin synthase, EC 2.7.8.-
   2 Phosphatidylglycerol (12-methyltridecanoyl, iso-C14) <-> cardiolipin (12-methyl-tridecanoyl, iso-C14) + Glycerol  (cytosol)
   Genes: HMPREF1476_RS11800

24. isopentadecanoyl-cardiolipin synthase, EC 2.7.8.-
   2 Phosphatidylglycerol (13-methyltetradecanoyl, iso-C15) <-> cardiolipin (13-methyl-tetradecanoyl, iso-C15) + Glycerol  (cytosol)
   Genes: HMPREF1476_RS11800

25. isohexadecanoyl-cardiolipin synthase, EC 2.7.8.-
   2 Phosphatidylglycerol (14-methylpentadecanoyl, iso-C16) <-> cardiolipin (14-methyl-pentadecanoyl, iso-C16) + Glycerol  (cytosol)
   Genes: HMPREF1476_RS11800

26. isoheptadecanoyl-cardiolipin synthase, EC 2.7.8.-
   2 Phosphatidylglycerol (15-methyl-hexadecanoyl, iso-C17) <-> cardiolipin (15-methyl-hexadecanoyl, iso-C17) + Glycerol  (cytosol)
   Genes: HMPREF1476_RS11800

27. Glycerol dehydrogenase, EC 1.1.1.6
   Glycerol + NAD+ -> glycerone + H+ + NADH  (cytosol)
   Genes: HMPREF1476_RS02270 or HMPREF1476_RS02270

28. Glycerol Kinase, EC 2.7.1.30
   ATP + Glycerol -> ADP + Glycerol 3-phosphate + H+  (cytosol)
   Genes: HMPREF1476_RS00090 or WP_016473516.1

29. anteisoheptadecanoyl-glycerol-3-phosphate O-acyltransferase, EC 2.3.1.15
   fa12coa,Anteiso-C17:0 CoA Anteisoheptadecanoyl-CoA + Glycerol 3-phosphate -> 1-anteisoheptadecanoyl-sn-glycerol 3-phosphate (14-methyl-hexadecanoyl, anteiso-C17) + CoA  (cytosol)

30. anteisoheptadecanoyl-1-acylglycerol-3-phosphate O-acyltransferase, EC 2.3.1.51
   1-anteisoheptadecanoyl-sn-glycerol 3-phosphate (14-methyl-hexadecanoyl, anteiso-C17) + fa12coa,Anteiso-C17:0 CoA Anteisoheptadecanoyl-CoA -> CoA + 1,2-dianteisoheptadecanoyl-sn-glycerol 3-phosphate (14-methyl-hexadecanoyl, anteiso-C17)  (cytosol)
   Genes: HMPREF1476_RS10640 or HMPREF1476_RS10280 or HMPREF1476_RS10535

31. anteisoheptadecanoyl-phosphatidate cytidylyltransferase, EC 2.7.7.41
   CTP + H+ + 1,2-dianteisoheptadecanoyl-sn-glycerol 3-phosphate (14-methyl-hexadecanoyl, anteiso-C17) -> CDP-1,2-dianteisoheptadecanoylglycerol (14-methyl-hexadecanoyl, anteiso-C17) + Diphosphate  (cytosol)
   Genes: I6J16_RS02315 [WP_005429697.1] or I6J16_RS11715 [WP_005429574.1] or HMPREF1476_RS07645 or HMPREF1476_RS10285

32. anteisoheptadecanoyl-CDPdiacylglycerolsn-glycerol-3-phosphate 3-phosphatidyltransferase, EC 2.7.8.5
   CDP-1,2-dianteisoheptadecanoylglycerol (14-methyl-hexadecanoyl, anteiso-C17) + Glycerol 3-phosphate -> CMP + H+ + Phosphatidylglycerophosphate (14-methyl-hexadecanoyl, anteiso-C17)  (cytosol)
   Genes: HMPREF1476_RS07385 or WP_016474702.1

33. anteisoheptadecanoyl-Phosphatidylglycerophosphate phosphohydrolase, EC 3.1.3.27
   H2O + Phosphatidylglycerophosphate (14-methyl-hexadecanoyl, anteiso-C17) -> Phosphatidylglycerol (14-methyl-hexadecanoyl, anteiso-C17) + phosphate  (cytosol)
   Genes: HMPREF1476_RS00215 or WP_016473532.1

34. anteisoheptadecanoyl-CDPdiacylglycerol-serine O-phosphatidyltransferase, EC 2.7.8.8
   CDP-1,2-dianteisoheptadecanoylglycerol (14-methyl-hexadecanoyl, anteiso-C17) + L-serine -> CMP + H+ + Phosphatidylserine (14-methyl-hexadecanoyl, anteiso-C17)  (cytosol)
   Genes: HMPREF1476_RS08130 or pssA [WP_016474839.1]

35. anteisoheptadecanoyl-phosphatidylserine decarboxylase, EC 4.1.1.65
   H+ + Phosphatidylserine (14-methyl-hexadecanoyl, anteiso-C17) -> CO2 + Phosphatidylethanolamine (14-methyl-hexadecanoyl, anteiso-C17)  (cytosol)
   Genes: I6J16_RS01405 [WP_005431945.1] or HMPREF1476_RS08140

36. isoheptadecanoyl-glycerol-3-phosphate O-acyltransferase, EC 2.3.1.15
   Glycerol 3-phosphate + fa11coa, Iso-C17:0 CoA Isoheptadecanoyl-CoA -> 1-isoheptadecanoyl-sn-glycerol 3-phosphate (15-methyl-hexadecanoyl, iso-C17) + CoA  (cytosol)

37. isoheptadecanoyl-1-acylglycerol-3-phosphate O-acyltransferase, EC 2.3.1.51
   1-isoheptadecanoyl-sn-glycerol 3-phosphate (15-methyl-hexadecanoyl, iso-C17) + fa11coa, Iso-C17:0 CoA Isoheptadecanoyl-CoA -> CoA + 1,2-diisoheptadecanoyl-sn-glycerol 3-phosphate (15-methyl-hexadecanoyl, iso-C17)  (cytosol)
   Genes: HMPREF1476_RS10535 or HMPREF1476_RS10640 or HMPREF1476_RS10280

38. isoheptadecanoyl-phosphatidate cytidylyltransferase, EC 2.7.7.41
   CTP + H+ + 1,2-diisoheptadecanoyl-sn-glycerol 3-phosphate (15-methyl-hexadecanoyl, iso-C17) -> CDP-1,2-diisoheptadecanoylglycerol (15-methyl-hexadecanoyl, iso-C17) + Diphosphate  (cytosol)
   Genes: HMPREF1476_RS10285 or HMPREF1476_RS07645 or I6J16_RS11715 [WP_005429574.1] or I6J16_RS02315 [WP_005429697.1]

39. isoheptadecanoyl-CDPdiacylglycerolsn-glycerol-3-phosphate 3-phosphatidyltransferase, EC 2.7.8.5
   CDP-1,2-diisoheptadecanoylglycerol (15-methyl-hexadecanoyl, iso-C17) + Glycerol 3-phosphate -> CMP + H+ + Phosphatidylglycerophosphate (15-methyl-hexadecanoyl, iso-C17)  (cytosol)
   Genes: HMPREF1476_RS07385 or WP_016474702.1

40. isoheptadecanoyl-Phosphatidylglycerophosphate phosphohydrolase, EC 3.1.3.27
   H2O + Phosphatidylglycerophosphate (15-methyl-hexadecanoyl, iso-C17) -> Phosphatidylglycerol (15-methyl-hexadecanoyl, iso-C17) + phosphate  (cytosol)
   Genes: WP_016473532.1 or HMPREF1476_RS00215

41. isoheptadecanoyl-CDPdiacylglycerol-serine O-phosphatidyltransferase, EC 2.7.8.8
   CDP-1,2-diisoheptadecanoylglycerol (15-methyl-hexadecanoyl, iso-C17) + L-serine -> CMP + H+ + Phosphatidylserine (15-methyl-hexadecanoyl, iso-C17)  (cytosol)
   Genes: HMPREF1476_RS08130 or pssA [WP_016474839.1]

42. isoheptadecanoyl-phosphatidylserine decarboxylase, EC 4.1.1.65
   H+ + Phosphatidylserine (15-methyl-hexadecanoyl, iso-C17) -> CO2 + Phosphatidylethanolamine (15-methyl-hexadecanoyl, iso-C17)  (cytosol)
   Genes: HMPREF1476_RS08140 or I6J16_RS01405 [WP_005431945.1]

43. glycerol-3-phosphate cytidylyltransferase, EC 2.7.7.39
   CTP + Glycerol 3-phosphate + H+ -> CDPglycerol + Diphosphate  (cytosol)
   Genes: HMPREF1476_RS00790

44. glycerol-3-phosphate dehydrogenase (ubiquinone-8), EC 1.1.99.5
   Glycerol 3-phosphate + Ubiquinone-8 -> Dihydroxyacetone phosphate + Ubiquinol-8  (cytosol)
   Genes: HMPREF1476_RS00095 or HMPREF1476_RS00100

45. Alkaline Phosphatase, EC 3.1.3.1
   Dihydroxyacetone phosphate + H2O -> glycerone + phosphate  (cytosol)
   Genes: I6J16_RS09510 [WP_005431001.1] or HMPREF1476_RS00195

46. Acyl-CoA:glycerone-phosphate O-acyltransferase
   Acyl coenzyme A + Dihydroxyacetone phosphate <-> 1-acylglycerone 3-phosphate(2-) + CoA + H+  (cytosol)
   Genes: HMPREF1476_RS06395 or WP_016474539.1

47. glycerol-3-phosphate dehydrogenase (menaquinone-8), EC 1.1.99.5
   Glycerol 3-phosphate + Menaquinone 8 -> Dihydroxyacetone phosphate + Menaquinol 8  (cytosol)
   Genes: HMPREF1476_RS00095 or HMPREF1476_RS00100

48. glycerol-3-phosphate dehydrogenase (demethylmenaquinone-8), EC 1.1.99.5
   2-Demethylmenaquinone 8 + Glycerol 3-phosphate -> 2-Demethylmenaquinol 8 + Dihydroxyacetone phosphate  (cytosol)
   Genes: HMPREF1476_RS00095 or HMPREF1476_RS00100

49. glycerol 3 phosphate dehydrogenase FAD, EC 1.1.5.3
   FAD + Glycerol 3-phosphate -> Dihydroxyacetone phosphate + FADH2  (cytosol)
   Genes: HMPREF1476_RS00095 or HMPREF1476_RS00100

50. Phosphatidylglycerol synthase (n-C12:0), EC 2.7.8.5
   CDP-1,2-didodecanoylglycerol + Glycerol 3-phosphate -> CMP + H+ + Phosphatidylglycerophosphate (didodecanoyl, n-C12:0)  (cytosol)
   Genes: WP_016474702.1 or HMPREF1476_RS07385

51. phosphatidylglycerol phosphate phosphatase (n-C14:0), EC 3.1.3.27
   H2O + Phosphatidylglycerophosphate (didodecanoyl, n-C12:0) -> Phosphatidylglycerol (didodecanoyl, n-C12:0) + phosphate  (cytosol)
   Genes: WP_016473532.1 or HMPREF1476_RS00215

52. Phosphatidylglycerol synthase (n-C14:1), EC 2.7.8.5
   CDP-1,2-ditetradec-7-enoylglycerol + Glycerol 3-phosphate -> CMP + H+ + Phosphatidylglycerophosphate (ditetradec-7-enoyl, n-C14:1)  (cytosol)
   Genes: HMPREF1476_RS07385 or WP_016474702.1

53. phosphatidylglycerol phosphate phosphatase (n-C14:1), EC 3.1.3.27
   H2O + Phosphatidylglycerophosphate (ditetradec-7-enoyl, n-C14:1) -> Phosphatidylglycerol (ditetradec-7-enoyl, n-C14:1) + phosphate  (cytosol)
   Genes: WP_016473532.1 or HMPREF1476_RS00215

54. Phosphatidylglycerol synthase (n-C16:0), EC 2.7.8.5
   CDP-1,2-dihexadecanoylglycerol + Glycerol 3-phosphate -> CMP + H+ + Phosphatidylglycerophosphate (dihexadecanoyl, n-C16:0)  (cytosol)
   Genes: HMPREF1476_RS07385 or WP_016474702.1

55. phosphatidylglycerol phosphate phosphatase (n-C16:0), EC 3.1.3.27
   H2O + Phosphatidylglycerophosphate (dihexadecanoyl, n-C16:0) -> Phosphatidylglycerol (dihexadecanoyl, n-C16:0) + phosphate  (cytosol)
   Genes: WP_016473532.1 or HMPREF1476_RS00215

56. Phosphatidylglycerol synthase (n-C16:1), EC 2.7.8.5
   CDP-1,2-dihexadec-9-enoylglycerol + Glycerol 3-phosphate -> CMP + H+ + Phosphatidylglycerophosphate (dihexadec-9-enoyl, n-C16:1)  (cytosol)
   Genes: HMPREF1476_RS07385 or WP_016474702.1

57. phosphatidylglycerol phosphate phosphatase (n-C16:1), EC 3.1.3.27
   H2O + Phosphatidylglycerophosphate (dihexadec-9-enoyl, n-C16:1) -> Phosphatidylglycerol (dihexadec-9-enoyl, n-C16:1) + phosphate  (cytosol)
   Genes: HMPREF1476_RS00215 or WP_016473532.1

58. Phosphatidylglycerol synthase (n-C18:0), EC 2.7.8.5
   CDP-1,2-dioctadecanoylglycerol + Glycerol 3-phosphate -> CMP + H+ + Phosphatidylglycerophosphate (dioctadecanoyl, n-C18:0)  (cytosol)
   Genes: HMPREF1476_RS07385 or WP_016474702.1

59. phosphatidylglycerol phosphate phosphatase (n-C18:0), EC 3.1.3.27
   H2O + Phosphatidylglycerophosphate (dioctadecanoyl, n-C18:0) -> Phosphatidylglycerol (dioctadecanoyl, n-C18:0) + phosphate  (cytosol)
   Genes: HMPREF1476_RS00215 or WP_016473532.1

60. Phosphatidylglycerol synthase (n-C18:1), EC 2.7.8.5
   CDP-1,2-dioctadec-11-enoylglycerol + Glycerol 3-phosphate -> CMP + H+ + Phosphatidylglycerophosphate (dioctadec-11-enoyl, n-C18:1)  (cytosol)
   Genes: HMPREF1476_RS07385 or WP_016474702.1

61. phosphatidylglycerol phosphate phosphatase (n-C18:1), EC 3.1.3.27
   H2O + Phosphatidylglycerophosphate (dioctadec-11-enoyl, n-C18:1) -> Phosphatidylglycerol (dioctadec-11-enoyl, n-C18:1) + phosphate  (cytosol)
   Genes: HMPREF1476_RS00215 or WP_016473532.1

62. anteisopentadecanoyl-CDPdiacylglycerolsn-glycerol-3-phosphate 3-phosphatidyltransferase, EC 2.7.8.5
   CDP-1,2-dianteisopentadecanoylglycerol (12-methyl-tetradecanoyl, anteiso-C15) + Glycerol 3-phosphate -> CMP + H+ + Phosphatidylglycerophosphate (12-methyl-tetradecanoyl, anteiso-C15)  (cytosol)
   Genes: HMPREF1476_RS07385 or WP_016474702.1

63. anteisopentadecanoyl-Phosphatidylglycerophosphate phosphohydrolase, EC 3.1.3.27
   H2O + Phosphatidylglycerophosphate (12-methyl-tetradecanoyl, anteiso-C15) -> Phosphatidylglycerol (12-methyl-tetradecanoyl, anteiso-C15) + phosphate  (cytosol)
   Genes: WP_016473532.1 or HMPREF1476_RS00215

64. isotetradecanoyl-CDPdiacylglycerolsn-glycerol-3-phosphate 3-phosphatidyltransferase, EC 2.7.8.5
   CDP-1,2-diisotetradecanoylglycerol (12-methyl-tridecanoyl, iso-C14) + Glycerol 3-phosphate -> CMP + H+ + Phosphatidylglycerophosphate (12-methyltridecanoyl, iso-C14)  (cytosol)
   Genes: WP_016474702.1 or HMPREF1476_RS07385

65. isotetradecanoyl-Phosphatidylglycerophosphate phosphohydrolase, EC 3.1.3.27
   H2O + Phosphatidylglycerophosphate (12-methyltridecanoyl, iso-C14) -> Phosphatidylglycerol (12-methyltridecanoyl, iso-C14) + phosphate  (cytosol)
   Genes: HMPREF1476_RS00215 or WP_016473532.1

66. isopentadecanoyl-CDPdiacylglycerolsn-glycerol-3-phosphate 3-phosphatidyltransferase, EC 2.7.8.5
   CDP-1,2-diisopentadecanoylglycerol (13-methyl-tetradecanoyl, iso-C15) + Glycerol 3-phosphate -> CMP + H+ + Phosphatidylglycerophosphate (13-methyltetradecanoyl, iso-C15)  (cytosol)
   Genes: WP_016474702.1 or HMPREF1476_RS07385

67. isopentadecanoyl-Phosphatidylglycerophosphate phosphohydrolase, EC 3.1.3.27
   H2O + Phosphatidylglycerophosphate (13-methyltetradecanoyl, iso-C15) -> Phosphatidylglycerol (13-methyltetradecanoyl, iso-C15) + phosphate  (cytosol)
   Genes: HMPREF1476_RS00215 or WP_016473532.1

68. isohexadecanoyl-CDPdiacylglycerolsn-glycerol-3-phosphate 3-phosphatidyltransferase, EC 2.7.8.5
   CDP-1,2-diisohexadecanoylglycerol (14-methyl-pentadecanoyl, iso-C16) + Glycerol 3-phosphate -> CMP + H+ + Phosphatidylglycerophosphate (14-methylpentadecanoyl, iso-C16)  (cytosol)
   Genes: WP_016474702.1 or HMPREF1476_RS07385

69. isohexadecanoyl-Phosphatidylglycerophosphate phosphohydrolase, EC 3.1.3.27
   H2O + Phosphatidylglycerophosphate (14-methylpentadecanoyl, iso-C16) -> Phosphatidylglycerol (14-methylpentadecanoyl, iso-C16) + phosphate  (cytosol)
   Genes: HMPREF1476_RS00215 or WP_016473532.1

70. Phosphatidylserine syntase (n-C14:0), EC 2.7.8.8
   CDP-1,2-ditetradecanoylglycerol + L-serine -> CMP + H+ + phosphatidylserine (ditetradecanoyl, n-C14:0)  (cytosol)
   Genes: pssA [WP_016474839.1] or HMPREF1476_RS08130

71. Phosphatidylserine decarboxylase (n-C14:0), EC 4.1.1.65
   H+ + phosphatidylserine (ditetradecanoyl, n-C14:0) -> CO2 + phosphatidylethanolamine (ditetradecanoyl, n-C14:0)  (cytosol)
   Genes: HMPREF1476_RS08140 or I6J16_RS01405 [WP_005431945.1]

72. stearoyl-1-acylglycerol-3-phosphate O-acyltransferase, EC 2.3.1.51
   1-octadecanoyl-sn-glycerol 3-phosphate + Stearoyl-CoA (n-C18:0CoA) -> CoA + 1,2-dioctadecanoyl-sn-glycerol 3-phosphate  (cytosol)
   Genes: HMPREF1476_RS10535 or HMPREF1476_RS10640 or HMPREF1476_RS10280

73. CDP-diacylglycerol synthetase (n-C18:0), EC 2.7.7.41
   CTP + H+ + 1,2-dioctadecanoyl-sn-glycerol 3-phosphate -> CDP-1,2-dioctadecanoylglycerol + Diphosphate  (cytosol)
   Genes: HMPREF1476_RS10285 or I6J16_RS02315 [WP_005429697.1] or I6J16_RS11715 [WP_005429574.1] or HMPREF1476_RS07645

74. Phosphatidylserine syntase (n-C18:0), EC 2.7.8.8
   CDP-1,2-dioctadecanoylglycerol + L-serine -> CMP + H+ + phosphatidylserine (dioctadecanoyl, n-C18:0)  (cytosol)
   Genes: pssA [WP_016474839.1] or HMPREF1476_RS08130

75. Phosphatidylserine decarboxylase (n-C18:0), EC 4.1.1.65
   H+ + phosphatidylserine (dioctadecanoyl, n-C18:0) -> CO2 + phosphatidylethanolamine (dioctadecanoyl, n-C18:0)  (cytosol)
   Genes: I6J16_RS01405 [WP_005431945.1] or HMPREF1476_RS08140

76. palmitoyl-1-acylglycerol-3-phosphate O-acyltransferase, EC 2.3.1.51
   1-hexadecanoyl-sn-glycerol 3-phosphate + Palmitoyl-CoA (n-C16:0CoA) -> CoA + 1,2-dihexadecanoyl-sn-glycerol 3-phosphate  (cytosol)
   Genes: HMPREF1476_RS10280 or HMPREF1476_RS10640 or HMPREF1476_RS10535

77. CDP-diacylglycerol synthetase (n-C16:0), EC 2.7.7.41
   CTP + H+ + 1,2-dihexadecanoyl-sn-glycerol 3-phosphate -> CDP-1,2-dihexadecanoylglycerol + Diphosphate  (cytosol)
   Genes: HMPREF1476_RS10285 or I6J16_RS02315 [WP_005429697.1] or I6J16_RS11715 [WP_005429574.1] or HMPREF1476_RS07645

78. Phosphatidylserine syntase (n-C16:0), EC 2.7.8.8
   CDP-1,2-dihexadecanoylglycerol + L-serine -> CMP + H+ + phosphatidylserine (dihexadecanoyl, n-C16:0)  (cytosol)
   Genes: pssA [WP_016474839.1] or HMPREF1476_RS08130

79. Phosphatidylserine decarboxylase (n-C16:0), EC 4.1.1.65
   H+ + phosphatidylserine (dihexadecanoyl, n-C16:0) -> CO2 + phosphatidylethanolamine (dihexadecanoyl, n-C16:0)  (cytosol)
   Genes: HMPREF1476_RS08140 or I6J16_RS01405 [WP_005431945.1]

80. isotetradecanoyl-1-acylglycerol-3-phosphate O-acyltransferase, EC 2.3.1.51
   1-isotetradecanoyl-sn-glycerol 3-phosphate (12-methyl-tridecanoyl, iso-C14) + fa1coa,Iso-C14:0 CoA Isotetradecanoyl-CoA -> CoA + H+ + 1,2-diisotetradecanoyl-sn-glycerol 3-phosphate (12-methyl-tridecanoyl, iso-C14)  (cytosol)
   Genes: HMPREF1476_RS10640 or HMPREF1476_RS10280 or HMPREF1476_RS10535

81. isotetradecanoyl-phosphatidate cytidylyltransferase, EC 2.7.7.41
   CTP + H+ + 1,2-diisotetradecanoyl-sn-glycerol 3-phosphate (12-methyl-tridecanoyl, iso-C14) -> CDP-1,2-diisotetradecanoylglycerol (12-methyl-tridecanoyl, iso-C14) + Diphosphate  (cytosol)
   Genes: HMPREF1476_RS10285 or HMPREF1476_RS07645 or I6J16_RS02315 [WP_005429697.1] or I6J16_RS11715 [WP_005429574.1]

82. isotetradecanoyl-CDPdiacylglycerol-serine O-phosphatidyltransferase, EC 2.7.8.8
   CDP-1,2-diisotetradecanoylglycerol (12-methyl-tridecanoyl, iso-C14) + L-serine -> CMP + H+ + Phosphatidylserine (12-methyl-tridecanoyl, iso-C14)  (cytosol)
   Genes: pssA [WP_016474839.1] or HMPREF1476_RS08130

83. isotetradecanoyl-phosphatidylserine decarboxylase, EC 4.1.1.65
   H+ + Phosphatidylserine (12-methyl-tridecanoyl, iso-C14) -> CO2 + Phosphatidylethanolamine (12-methyl-tridecanoyl, iso-C14)  (cytosol)
   Genes: HMPREF1476_RS08140 or I6J16_RS01405 [WP_005431945.1]

84. isopentadecanoyl-1-acylglycerol-3-phosphate O-acyltransferase, EC 2.3.1.51
   1-isopentadecanoyl-sn-glycerol 3-phosphate (13-methyl-tetradecanoyl, iso-C15) + fa3coa,Iso-C15:0 CoA Isopentadecanoyl-CoA -> CoA + H+ + 1,2-diisopentadecanoyl-sn-glycerol 3-phosphate (13-methyl-tetradecanoyl, iso-C15)  (cytosol)
   Genes: HMPREF1476_RS10280 or HMPREF1476_RS10640 or HMPREF1476_RS10535

85. isopentadecanoyl-phosphatidate cytidylyltransferase, EC 2.7.7.41
   CTP + H+ + 1,2-diisopentadecanoyl-sn-glycerol 3-phosphate (13-methyl-tetradecanoyl, iso-C15) -> CDP-1,2-diisopentadecanoylglycerol (13-methyl-tetradecanoyl, iso-C15) + Diphosphate  (cytosol)
   Genes: I6J16_RS11715 [WP_005429574.1] or I6J16_RS02315 [WP_005429697.1] or HMPREF1476_RS07645 or HMPREF1476_RS10285

86. isopentadecanoyl-CDPdiacylglycerol-serine O-phosphatidyltransferase, EC 2.7.8.8
   CDP-1,2-diisopentadecanoylglycerol (13-methyl-tetradecanoyl, iso-C15) + L-serine -> CMP + H+ + Phosphatidylserine (13-methyl-tetradecanoyl, iso-C15)  (cytosol)
   Genes: pssA [WP_016474839.1] or HMPREF1476_RS08130